A KEGG organism pathway
Organism: Rhizobium etli CIAT 652 (Prokaryotes > Bacteria > Alphaproteobacteria > Rhizobium)
Derived from the reference map by orthology, which does not show that the pathway is active here.

Reaction sequence 1:
Step 1: beta-D-Glucose 6-phosphate => D-Glucono-1,5-lactone 6-phosphate. beta-D-Glucose 6-phosphate + NADP+ <=> D-Glucono-1,5-lactone 6-phosphate + NADPH + H+ (R02736, EC 1.1.1.363, 1.1.1.49). Catalysed by glucose-6-phosphate 1-dehydrogenase: zwf1 (RHECIAT_CH0000785), zwf2 (RHECIAT_CH0001273). Alternatively: beta-D-Glucose 6-phosphate + NAD+ <=> D-Glucono-1,5-lactone 6-phosphate + NADH + H+ (R10907, EC 1.1.1.363). Catalysed by glucose-6-phosphate 1-dehydrogenase: zwf1, zwf2.
Step 2: D-Glucono-1,5-lactone 6-phosphate => 6-Phospho-D-gluconate. D-Glucono-1,5-lactone 6-phosphate + H2O <=> 6-Phospho-D-gluconate (R02035, EC 3.1.1.31). Catalysed by 6-phosphogluconolactonase: pgl (RHECIAT_CH0000784).
Step 3: 6-Phospho-D-gluconate => D-Ribulose 5-phosphate. 6-Phospho-D-gluconate + NADP+ <=> D-Ribulose 5-phosphate + CO2 + NADPH + H+ (R01528, EC 1.1.1.44). Catalysed by 6-phosphogluconate dehydrogenase: gnd (RHECIAT_CH0002570), RHECIAT_CH0003729. Alternatively: 6-Phospho-D-gluconate + NAD+ <=> D-Ribulose 5-phosphate + CO2 + NADH + H+ (R10221, EC 1.1.1.343). Catalysed by 6-phosphogluconate dehydrogenase: gnd, RHECIAT_CH0003729.
Step 4: D-Ribulose 5-phosphate <=> D-Xylulose 5-phosphate (R01529, EC 5.1.3.1). Catalysed by ribulose-phosphate 3-epimerase: rpe (RHECIAT_CH0002380).
Step 5: From the product of step 3: D-Ribulose 5-phosphate <=> D-Ribose 5-phosphate. D-Ribose 5-phosphate <=> D-Ribulose 5-phosphate (R01056, EC 5.3.1.6). Catalysed by ribose 5-phosphate isomerase A: rpiA (RHECIAT_CH0002471).
Step 6: D-Ribose 5-phosphate + D-Xylulose 5-phosphate <=> Sedoheptulose 7-phosphate + D-Glyceraldehyde 3-phosphate. Sedoheptulose 7-phosphate + D-Glyceraldehyde 3-phosphate <=> D-Ribose 5-phosphate + D-Xylulose 5-phosphate (R01641, EC 2.2.1.1). Catalysed by transketolase: tktA (RHECIAT_CH0002492), tktB (RHECIAT_CH0002493), tkt (RHECIAT_CH0003736), RHECIAT_PC0000766, RHECIAT_PC0000767.
Step 7: Sedoheptulose 7-phosphate + D-Glyceraldehyde 3-phosphate <=> D-Erythrose 4-phosphate + D-Fructose 6-phosphate (R08575, EC 2.2.1.2). Catalysed by transaldolase: tal (RHECIAT_CH0003939).
Step 8: D-Erythrose 4-phosphate + D-Xylulose 5-phosphate <=> D-Fructose 6-phosphate + D-Glyceraldehyde 3-phosphate. D-Fructose 6-phosphate + D-Glyceraldehyde 3-phosphate <=> D-Erythrose 4-phosphate + D-Xylulose 5-phosphate (R01067, EC 2.2.1.1). Catalysed by transketolase: tktA, tktB, tkt, RHECIAT_PC0000766, RHECIAT_PC0000767.
Step 9: D-Fructose 6-phosphate <=> alpha-D-Glucose 6-phosphate. alpha-D-Glucose 6-phosphate <=> D-Fructose 6-phosphate (R13199, EC 5.3.1.9). Catalysed by glucose-6-phosphate isomerase: pgi (RHECIAT_CH0000548).
Step 10: alpha-D-Glucose 6-phosphate <=> beta-D-Glucose 6-phosphate (R02739, EC 5.3.1.9). Catalysed by glucose-6-phosphate isomerase: pgi.

Reaction sequence 2:
Step 1: Acetyl-CoA + Oxaloacetate <=> Citrate. Citrate + CoA <=> Acetyl-CoA + H2O + Oxaloacetate (R00351, EC 2.3.3.1). Catalysed by citrate synthase: gltA1 (RHECIAT_CH0002023), gltA2 (RHECIAT_CH0002269), citA (RHECIAT_CH0002270).
Step 2: Citrate => Isocitrate. Citrate <=> cis-Aconitate + H2O (R01325, EC 4.2.1.3). Catalysed by aconitate hydratase: acnA (RHECIAT_CH0004227). Then: Isocitrate <=> cis-Aconitate + H2O (R01900, EC 4.2.1.3). Catalysed by aconitate hydratase: acnA. Alternatively: Citrate <=> Isocitrate (R01324, EC 4.2.1.3). Catalysed by aconitate hydratase: acnA.
Step 3: Isocitrate => 2-Oxoglutarate. Isocitrate + NADP+ <=> Oxalosuccinate + NADPH + H+ (R01899, EC 1.1.1.42). Catalysed by isocitrate dehydrogenase: icd (RHECIAT_CH0002414). Then: Oxalosuccinate <=> 2-Oxoglutarate + CO2 (R00268, EC 1.1.1.42). Catalysed by isocitrate dehydrogenase: icd. Alternatively: Isocitrate + NADP+ <=> 2-Oxoglutarate + CO2 + NADPH + H+ (R00267, EC 1.1.1.42). Catalysed by isocitrate dehydrogenase: icd.
Step 4: 2-Oxoglutarate + Enzyme N6-(lipoyl)lysine => [Dihydrolipoyllysine-residue succinyltransferase] S-succinyldihydrolipoyllysine. 2-Oxoglutarate + Thiamin diphosphate <=> 3-Carboxy-1-hydroxypropyl-ThPP + CO2 (R00621, EC 1.2.4.2). Catalysed by 2-oxoglutarate dehydrogenase E1 component: sucA (RHECIAT_CH0004170). Then: 3-Carboxy-1-hydroxypropyl-ThPP + Enzyme N6-(lipoyl)lysine <=> [Dihydrolipoyllysine-residue succinyltransferase] S-succinyldihydrolipoyllysine + Thiamin diphosphate (R03316, EC 1.2.4.2). Catalysed by 2-oxoglutarate dehydrogenase E1 component: sucA. Alternatively: 2-Oxoglutarate + Enzyme N6-(lipoyl)lysine <=> [Dihydrolipoyllysine-residue succinyltransferase] S-succinyldihydrolipoyllysine + CO2 (R01700, EC 1.2.4.2). Catalysed by 2-oxoglutarate dehydrogenase E1 component: sucA.
Step 5: [Dihydrolipoyllysine-residue succinyltransferase] S-succinyldihydrolipoyllysine => Succinyl-CoA + Enzyme N6-(dihydrolipoyl)lysine. Succinyl-CoA + Enzyme N6-(dihydrolipoyl)lysine <=> CoA + [Dihydrolipoyllysine-residue succinyltransferase] S-succinyldihydrolipoyllysine (R02570, EC 2.3.1.61). Catalysed by 2-oxoglutarate dehydrogenase E2 component (dihydrolipoamide succinyltransferase): sucB (RHECIAT_CH0004168).
Step 6: Enzyme N6-(dihydrolipoyl)lysine => Enzyme N6-(lipoyl)lysine. Enzyme N6-(dihydrolipoyl)lysine + NAD+ <=> Enzyme N6-(lipoyl)lysine + NADH + H+ (R07618, EC 1.8.1.4). Catalysed by dihydrolipoyl dehydrogenase: lpdA1 (RHECIAT_CH0002035), lpdA2 (RHECIAT_CH0004164).
Step 7: Succinyl-CoA <=> Succinate. ATP + Succinate + CoA <=> ADP + Orthophosphate + Succinyl-CoA (R00405, EC 6.2.1.5). Catalysed by succinyl-CoA synthetase alpha subunit: sucD (RHECIAT_CH0004171); succinyl-CoA synthetase beta subunit: sucC (RHECIAT_CH0004173).
Step 8: Succinate <=> Fumarate. Quinone + Succinate <=> Hydroquinone + Fumarate (R02164, EC 1.3.5.1). Catalysed by succinate dehydrogenase flavoprotein subunit: sdhA (RHECIAT_CH0004179); succinate dehydrogenase iron-sulfur subunit: sdhB (RHECIAT_CH0004178); succinate dehydrogenase cytochrome b subunit: sdhC (RHECIAT_CH0004181); succinate dehydrogenase membrane anchor subunit: sdhD (RHECIAT_CH0004180).
Step 9: Fumarate <=> (S)-Malate. (S)-Malate <=> Fumarate + H2O (R01082, EC 4.2.1.2). Catalysed by fumarate hydratase, class I: fumB (RHECIAT_CH0002477); fumarate hydratase, class II: fumC (RHECIAT_CH0002474).
Step 10: (S)-Malate <=> Oxaloacetate. (S)-Malate + NAD+ <=> Oxaloacetate + NADH + H+ (R00342, EC 1.1.1.37). Catalysed by malate dehydrogenase: mdh (RHECIAT_CH0004174).

Reaction sequence 3:
Step 1: Glycerone phosphate <=> D-Glyceraldehyde 3-phosphate. D-Glyceraldehyde 3-phosphate <=> Glycerone phosphate (R01015, EC 5.3.1.1). Catalysed by triosephosphate isomerase (TIM): tpiAch (RHECIAT_CH0002273).
Step 2: D-Glyceraldehyde 3-phosphate <=> 3-Phospho-D-glyceroyl phosphate. D-Glyceraldehyde 3-phosphate + Orthophosphate + NAD+ <=> 3-Phospho-D-glyceroyl phosphate + NADH + H+ (R01061, EC 1.2.1.12). Catalysed by glyceraldehyde 3-phosphate dehydrogenase (phosphorylating): gap (RHECIAT_CH0003737).
Step 3: 3-Phospho-D-glyceroyl phosphate <=> 3-Phospho-D-glycerate. ATP + 3-Phospho-D-glycerate <=> ADP + 3-Phospho-D-glyceroyl phosphate (R01512, EC 2.7.2.3). Catalysed by phosphoglycerate kinase: pgk (RHECIAT_CH0003742).
Step 4: 3-Phospho-D-glycerate <=> 2-Phospho-D-glycerate. 2-Phospho-D-glycerate <=> 3-Phospho-D-glycerate (R01518, EC 5.4.2.11). Catalysed by 2,3-bisphosphoglycerate-dependent phosphoglycerate mutase: gpmA (RHECIAT_CH0000213), RHECIAT_CH0002450, pgmY (RHECIAT_PB0000142).
Step 5: 2-Phospho-D-glycerate <=> Phosphoenolpyruvate. 2-Phospho-D-glycerate <=> Phosphoenolpyruvate + H2O (R00658, EC 4.2.1.11). Catalysed by enolase 1/2/3: eno (RHECIAT_CH0002028), RHECIAT_CH0002316.
Step 6: Phosphoenolpyruvate => Pyruvate. ATP + Pyruvate <=> ADP + Phosphoenolpyruvate (R00200, EC 2.7.1.40). Catalysed by pyruvate kinase: pykA (RHECIAT_CH0003793).

Reaction sequence 4:
Step 1: Acetyl-CoA + Oxaloacetate <=> Citrate. Reaction R00351 (gltA1, gltA2, citA), as in step 1 of reaction sequence 2.
Step 2: Citrate => cis-Aconitate. Reaction R01325 (acnA), as in step 2 of reaction sequence 2.
Step 3: cis-Aconitate => Isocitrate. Reaction R01900 (acnA), as in step 2 of reaction sequence 2.
Step 4: Isocitrate => Glyoxylate. Isocitrate <=> Succinate + Glyoxylate (R00479, EC 4.1.3.1). Catalysed by isocitrate/methylisocitrate lyase: aceA (RHECIAT_CH0000795).
Step 5: Acetyl-CoA + Glyoxylate <=> (S)-Malate. (S)-Malate + CoA <=> Acetyl-CoA + H2O + Glyoxylate (R00472, EC 2.3.3.9). Catalysed by malate synthase: glcB (RHECIAT_CH0000055).
Step 6: (S)-Malate <=> Oxaloacetate. Reaction R00342 (mdh), as in step 10 of reaction sequence 2.

Reaction sequence 5:
Step 1: beta-D-Glucose 6-phosphate => D-Glucono-1,5-lactone 6-phosphate. Reaction R02736 (zwf1, zwf2), as in step 1 of reaction sequence 1.
Step 2: D-Glucono-1,5-lactone 6-phosphate => 6-Phospho-D-gluconate. Reaction R02035 (pgl), as in step 2 of reaction sequence 1.
Step 3: 6-Phospho-D-gluconate => 2-Dehydro-3-deoxy-6-phospho-D-gluconate. 6-Phospho-D-gluconate <=> 2-Dehydro-3-deoxy-6-phospho-D-gluconate + H2O (R02036, EC 4.2.1.12). Catalysed by phosphogluconate dehydratase: edd (RHECIAT_CH0000783).
Step 4: 2-Dehydro-3-deoxy-6-phospho-D-gluconate <=> D-Glyceraldehyde 3-phosphate + Pyruvate (R05605, EC 4.1.2.14). Catalysed by 2-dehydro-3-deoxyphosphogluconate aldolase / (4S)-4-hydroxy-2-oxoglutarate aldolase: eda (RHECIAT_CH0003906).

Reaction sequence 6:
Step 1: Glycine + Lipoylprotein <=> [Protein]-S8-aminomethyldihydrolipoyllysine + CO2 (R03425, EC 1.4.4.2). Catalysed by glycine cleavage system P protein (glycine dehydrogenase): gcvP (RHECIAT_CH0002352).
Step 2: [Protein]-S8-aminomethyldihydrolipoyllysine + Tetrahydrofolate <=> Dihydrolipoylprotein + 5,10-Methylenetetrahydrofolate + Ammonia (R04125, EC 2.1.2.10). Catalysed by glycine cleavage system T protein (aminomethyltransferase): gcvT (RHECIAT_CH0002350).
Step 3: Dihydrolipoylprotein => Lipoylprotein. Dihydrolipoylprotein + NAD+ <=> Lipoylprotein + NADH + H+ (R03815, EC 1.8.1.4). Catalysed by dihydrolipoyl dehydrogenase: lpdA1, lpdA2.
Step 4: From the substrate of step 2: Glycine + Tetrahydrofolate => Ammonia + 5,10-Methylenetetrahydrofolate. Glycine + Tetrahydrofolate + NAD+ <=> 5,10-Methylenetetrahydrofolate + Ammonia + CO2 + NADH + H+ (R01221, EC 1.4.1.27). Catalysed by glycine cleavage system P protein (glycine dehydrogenase): gcvP; dihydrolipoyl dehydrogenase: lpdA1, lpdA2; glycine cleavage system T protein (aminomethyltransferase): gcvT; glycine cleavage system H protein: gcvH (RHECIAT_CH0002351).

Reaction sequence 7:
Step 1: 3-Phospho-D-glycerate => 3-Phosphonooxypyruvate. 3-Phospho-D-glycerate + NAD+ <=> 3-Phosphonooxypyruvate + NADH + H+ (R01513, EC 1.1.1.95). Catalysed by D-3-phosphoglycerate dehydrogenase / 2-oxoglutarate reductase: RHECIAT_CH0002310, serA (RHECIAT_CH0003693).
Step 2: 3-Phosphonooxypyruvate => O-Phospho-L-serine. O-Phospho-L-serine + 2-Oxoglutarate <=> 3-Phosphonooxypyruvate + L-Glutamate (R04173, EC 2.6.1.52). Catalysed by phosphoserine aminotransferase: serC (RHECIAT_CH0003694).
Step 3: O-Phospho-L-serine => L-Serine. O-Phospho-L-serine + H2O <=> L-Serine + Orthophosphate (R00582, EC 3.1.3.3). Catalysed by phosphoserine phosphatase: serB (RHECIAT_CH0002937).

Reaction sequence 8:
Step 1: Propanoyl-CoA => (S)-Methylmalonyl-CoA. ATP + Propanoyl-CoA + HCO3- <=> ADP + Orthophosphate + (S)-Methylmalonyl-CoA (R01859, EC 6.4.1.3). Catalysed by propionyl-CoA carboxylase alpha subunit: pccA (RHECIAT_CH0002336); propionyl-CoA carboxylase beta subunit: pccB (RHECIAT_CH0002341); acetyl-CoA/propionyl-CoA/long-chain acyl-CoA carboxylase, biotin carboxylase, biotin carboxyl carrier protein: RHECIAT_CH0003763.
Step 2: (S)-Methylmalonyl-CoA => (R)-Methylmalonyl-CoA. (R)-Methylmalonyl-CoA <=> (S)-Methylmalonyl-CoA (R02765, EC 5.1.99.1). Catalysed by methylmalonyl-CoA/ethylmalonyl-CoA epimerase: RHECIAT_CH0001693.
Step 3: (R)-Methylmalonyl-CoA <=> Succinyl-CoA (R00833, EC 5.4.99.2). Catalysed by methylmalonyl-CoA mutase: bhbA (RHECIAT_PC0000163).

Reaction sequence 9:
Step 1: L-Serine => O-Acetyl-L-serine. L-Serine + Acetyl-CoA <=> O-Acetyl-L-serine + CoA (R00586, EC 2.3.1.30). Catalysed by serine O-acetyltransferase: cysE1 (RHECIAT_CH0001996), cysE2 (RHECIAT_CH0003896).
Step 2: O-Acetyl-L-serine + Hydrogen sulfide => L-Cysteine. O-Acetyl-L-serine + Hydrogen sulfide <=> L-Cysteine + Acetate (R00897, EC 2.5.1.47). Catalysed by cysteine synthase: cysK1 (RHECIAT_CH0000364), cysK2 (RHECIAT_CH0001863).

Reaction sequence 10:
Step 1: (S)-Malate <=> Pyruvate + CO2. (S)-Malate + NADP+ <=> Pyruvate + CO2 + NADPH + H+ (R00216, EC 1.1.1.40). Catalysed by malate dehydrogenase (oxaloacetate-decarboxylating)(NADP+): maeB (RHECIAT_CH0000430), dme (RHECIAT_CH0002453).
Step 2: Pyruvate => Phosphoenolpyruvate. ATP + Pyruvate + Orthophosphate <=> AMP + Phosphoenolpyruvate + Diphosphate (R00206, EC 2.7.9.1). Catalysed by pyruvate, orthophosphate dikinase: ppdK (RHECIAT_CH0001101).

Reaction sequence 11 (genes listed for only part of it):
Step 1: CO2 + D-Ribulose 1,5-bisphosphate => 3-Phospho-D-glycerate. Reaction R00024. No gene is listed for this step.
Step 2: 3-Phospho-D-glycerate <=> 3-Phospho-D-glyceroyl phosphate. Reaction R01512 (pgk), as in step 3 of reaction sequence 3.
Step 3: 3-Phospho-D-glyceroyl phosphate <=> D-Glyceraldehyde 3-phosphate. Reaction R01061 (gap), as in step 2 of reaction sequence 3.
Step 4: D-Glyceraldehyde 3-phosphate <=> Glycerone phosphate. Reaction R01015 (tpiAch), as in step 1 of reaction sequence 3.
Step 5: D-Glyceraldehyde 3-phosphate + Glycerone phosphate <=> D-Fructose 1,6-bisphosphate. D-Fructose 1,6-bisphosphate <=> Glycerone phosphate + D-Glyceraldehyde 3-phosphate (R01068, EC 4.1.2.13). Catalysed by fructose-bisphosphate aldolase, class I: fbaB (RHECIAT_CH0003743).
Step 6: D-Fructose 1,6-bisphosphate => D-Fructose 6-phosphate. Reaction R00762. No gene is listed for this step.
Step 7: D-Fructose 6-phosphate + D-Glyceraldehyde 3-phosphate <=> D-Erythrose 4-phosphate + D-Xylulose 5-phosphate. Reaction R01067 (tktA, tktB, tkt, RHECIAT_PC0000766, RHECIAT_PC0000767), as in step 8 of reaction sequence 1.
Step 8: D-Erythrose 4-phosphate + Glycerone phosphate => Sedoheptulose 1,7-bisphosphate. Sedoheptulose 1,7-bisphosphate <=> Glycerone phosphate + D-Erythrose 4-phosphate (R01829, EC 4.1.2.13). Catalysed by fructose-bisphosphate aldolase, class I: fbaB.
Step 9: From the product of step 7: D-Erythrose 4-phosphate + D-Fructose 6-phosphate <=> Sedoheptulose 7-phosphate + D-Glyceraldehyde 3-phosphate. Reaction R08575 (tal), as in step 7 of reaction sequence 1.
Step 10: From the product of step 8: Sedoheptulose 1,7-bisphosphate => Sedoheptulose 7-phosphate. Reaction R01845. No gene is listed for this step.
Step 11: Sedoheptulose 7-phosphate + D-Glyceraldehyde 3-phosphate <=> D-Ribose 5-phosphate + D-Xylulose 5-phosphate. Reaction R01641 (tktA, tktB, tkt, RHECIAT_PC0000766, RHECIAT_PC0000767), as in step 6 of reaction sequence 1.
Step 12: D-Ribose 5-phosphate <=> D-Ribulose 5-phosphate. Reaction R01056 (rpiA), as in step 5 of reaction sequence 1.
Step 13: From the product of step 11: D-Xylulose 5-phosphate <=> D-Ribulose 5-phosphate. Reaction R01529 (rpe), as in step 4 of reaction sequence 1.
Step 14: D-Ribulose 5-phosphate => D-Ribulose 1,5-bisphosphate. Reaction R01523. No gene is listed for this step.

Reaction sequence 12 (genes listed for only part of it):
Step 1: Acetyl-CoA <=> Pyruvate. Reaction R01196 or R10866. No gene is listed for this step.
Step 2: Pyruvate => Phosphoenolpyruvate. Reaction R00206 (ppdK), as in step 2 of reaction sequence 10.
Step 3: Phosphoenolpyruvate => Oxaloacetate. Orthophosphate + Oxaloacetate <=> H2O + Phosphoenolpyruvate + CO2 (R00345, EC 4.1.1.31). Catalysed by phosphoenolpyruvate carboxylase: RHECIAT_CH0002309.
- Alternative to steps 2-3: Pyruvate => Oxaloacetate. ATP + Pyruvate + HCO3- <=> ADP + Orthophosphate + Oxaloacetate (R00344, EC 6.4.1.1). Catalysed by pyruvate carboxylase: pyc (RHECIAT_CH0004290).
Step 4: Oxaloacetate <=> (S)-Malate. Reaction R00342 (mdh), as in step 10 of reaction sequence 2.
Step 5: (S)-Malate <=> Fumarate. Reaction R01082 (fumB, fumC), as in step 9 of reaction sequence 2.
Step 6: Fumarate <=> Succinate. Reaction R02164 (sdhA, sdhB, sdhC, sdhD), as in step 8 of reaction sequence 2.
Step 7: Succinate <=> Succinyl-CoA. Reaction R00405 (sucD, sucC), as in step 7 of reaction sequence 2.
Step 8: Succinyl-CoA <=> 2-Oxoglutarate. Reaction R01197. No gene is listed for this step.
Step 9: 2-Oxoglutarate <=> Isocitrate. Reaction R00267 (icd), as in step 3 of reaction sequence 2.
Step 10: Isocitrate => cis-Aconitate. Reaction R01900 (acnA), as in step 2 of reaction sequence 2.
Step 11: cis-Aconitate => Citrate. Reaction R01325 (acnA), as in step 2 of reaction sequence 2.
Step 12: Citrate => (3S)-Citryl-CoA. Reaction R01322. No gene is listed for this step.
Step 13: (3S)-Citryl-CoA => Oxaloacetate + Acetyl-CoA. Reaction R00354. No gene is listed for this step.

Reaction sequence 13 (genes listed for only part of it):
Step 1: Glycine => L-Serine. 5,10-Methylenetetrahydrofolate + Glycine + H2O <=> Tetrahydrofolate + L-Serine (R00945, EC 2.1.2.1). Catalysed by glycine hydroxymethyltransferase: glyA1 (RHECIAT_CH0001578), glyA2 (RHECIAT_CH0002060).
Step 2: L-Serine => Hydroxypyruvate. Reaction R00588. No gene is listed for this step.
Step 3: Hydroxypyruvate => D-Glycerate. Reaction R01388. No gene is listed for this step.
Step 4: D-Glycerate => 2-Phospho-D-glycerate. D-Glycerate + ATP <=> 2-Phospho-D-glycerate + ADP (R08572, EC 2.7.1.165). Catalysed by glycerate 2-kinase: ttuD (RHECIAT_CH0001882).
Step 5: 2-Phospho-D-glycerate <=> Phosphoenolpyruvate. Reaction R00658 (eno, RHECIAT_CH0002316), as in step 5 of reaction sequence 3.
Step 6: Phosphoenolpyruvate => Oxaloacetate. Reaction R00345 (RHECIAT_CH0002309), as in step 3 of reaction sequence 12.
Step 7: Oxaloacetate <=> (S)-Malate. Reaction R00342 (mdh), as in step 10 of reaction sequence 2.
Step 8: (S)-Malate => L-Malyl-CoA. Reaction R01256. No gene is listed for this step.
Step 9: L-Malyl-CoA <=> Glyoxylate. Reaction R00473. No gene is listed for this step.
Step 10: Glyoxylate => Glycine. Reaction R00588. No gene is listed for this step.

Further reactions:
- Acetyl-CoA => Malonyl-CoA. ATP + Acetyl-CoA + HCO3- <=> ADP + Orthophosphate + Malonyl-CoA (R00742, EC 6.4.1.2). Catalysed by acetyl-CoA carboxylase, biotin carboxylase subunit: accC (RHECIAT_CH0001955); acetyl-CoA carboxylase carboxyl transferase subunit alpha: accA (RHECIAT_CH0004099); acetyl-CoA carboxylase carboxyl transferase subunit beta: accD (RHECIAT_CH0000024); acetyl-CoA carboxylase biotin carboxyl carrier protein: accB (RHECIAT_CH0001956); acetyl-CoA/propionyl-CoA/long-chain acyl-CoA carboxylase, biotin carboxylase, biotin carboxyl carrier protein: RHECIAT_CH0003763.
- 3-Hydroxypropionyl-CoA => Propenoyl-CoA. 3-Hydroxypropionyl-CoA <=> Propenoyl-CoA + H2O (R03045, EC 4.2.1.17). Catalysed by 3-hydroxyacyl-CoA dehydrogenase / enoyl-CoA hydratase / 3-hydroxybutyryl-CoA epimerase: fadB2 (RHECIAT_CH0000632).
- Crotonoyl-CoA <=> (S)-3-Hydroxybutanoyl-CoA. (S)-3-Hydroxybutanoyl-CoA <=> Crotonoyl-CoA + H2O (R03026, EC 4.2.1.150, 4.2.1.17). Catalysed by short-chain-enoyl-CoA hydratase: RHECIAT_CH0001796; 3-hydroxyacyl-CoA dehydrogenase / enoyl-CoA hydratase / 3-hydroxybutyryl-CoA epimerase: fadB2.
- (S)-3-Hydroxybutanoyl-CoA <=> Acetoacetyl-CoA. (S)-3-Hydroxybutanoyl-CoA + NAD+ <=> Acetoacetyl-CoA + NADH + H+ (R01975, EC 1.1.1.35). Catalysed by 3-hydroxyacyl-CoA dehydrogenase / enoyl-CoA hydratase / 3-hydroxybutyryl-CoA epimerase: fadB2.
- Acetoacetyl-CoA <=> Acetyl-CoA. 2 Acetyl-CoA <=> CoA + Acetoacetyl-CoA (R00238, EC 2.3.1.9). Catalysed by acetyl-CoA C-acetyltransferase: fadA (RHECIAT_CH0000631), phbAch (RHECIAT_CH0004306), phbAc (RHECIAT_PC0000019).
- Acetoacetyl-CoA <=> (R)-3-Hydroxybutanoyl-CoA. (R)-3-Hydroxybutanoyl-CoA + NADP+ <=> Acetoacetyl-CoA + NADPH + H+ (R01977, EC 1.1.1.36). Catalysed by acetoacetyl-CoA reductase: phbB (RHECIAT_CH0004307).
- (2S)-Ethylmalonyl-CoA <=> (2R)-Ethylmalonyl-CoA (R09979, EC 5.1.99.1). Catalysed by methylmalonyl-CoA/ethylmalonyl-CoA epimerase: RHECIAT_CH0001693.
- alpha-D-Glucose => alpha-D-Glucose 6-phosphate. ATP + alpha-D-Glucose <=> ADP + alpha-D-Glucose 6-phosphate (R01786, EC 2.7.1.2). Catalysed by glucokinase: glk (RHECIAT_CH0000216).
- Acetate <=> Acetyl phosphate. ATP + Acetate <=> ADP + Acetyl phosphate (R00315, EC 2.7.2.1). Catalysed by acetate kinase: ackA (RHECIAT_CH0003678).
- Acetate => Acetyl-CoA. ATP + Acetate + CoA <=> AMP + Diphosphate + Acetyl-CoA (R00235, EC 6.2.1.1). Catalysed by acetyl-CoA synthetase: acsA2 (RHECIAT_CH0004042), acsA3 (RHECIAT_CH0004404).
- Formate + Tetrahydrofolate => 10-Formyltetrahydrofolate. Tetrahydrofolate + Formate + ATP <=> ADP + Orthophosphate + 10-Formyltetrahydrofolate (R00943, EC 6.3.4.3). Catalysed by formate--tetrahydrofolate ligase: fhs (RHECIAT_CH0003236).
- 10-Formyltetrahydrofolate => 5,10-Methenyltetrahydrofolate. 5,10-Methenyltetrahydrofolate + H2O <=> 10-Formyltetrahydrofolate + H+ (R01655, EC 3.5.4.9). Catalysed by methylenetetrahydrofolate dehydrogenase (NADP+) / methenyltetrahydrofolate cyclohydrolase: folD1 (RHECIAT_CH0000772), folD2 (RHECIAT_CH0002061).
- 5,10-Methenyltetrahydrofolate => 5,10-Methylenetetrahydrofolate. 5,10-Methylenetetrahydrofolate + NADP+ <=> 5,10-Methenyltetrahydrofolate + NADPH (R01220, EC 1.5.1.5). Catalysed by methylenetetrahydrofolate dehydrogenase (NADP+) / methenyltetrahydrofolate cyclohydrolase: folD1, folD2.
- 5,10-Methylenetetrahydrofolate => 5-Methyltetrahydrofolate. 5-Methyltetrahydrofolate + NAD+ <=> 5,10-Methylenetetrahydrofolate + NADH + H+ (R07168, EC 1.5.1.54). Catalysed by methylenetetrahydrofolate reductase (NADH): metF (RHECIAT_CH0003023).
- 3-Oxopropanoate => Acetyl-CoA. 3-Oxopropanoate + CoA + NAD+ <=> Acetyl-CoA + CO2 + NADH + H+ (R00705, EC 1.2.1.18, 1.2.1.27). Catalysed by malonate-semialdehyde dehydrogenase (acetylating) / methylmalonate-semialdehyde dehydrogenase: iolA (RHECIAT_CH0000813).
- 3-Oxopropanoate => Acetyl-CoA. 3-Oxopropanoate + CoA + NADP+ <=> Acetyl-CoA + CO2 + NADPH + H+ (R00706, EC 1.2.1.18). Catalysed by malonate-semialdehyde dehydrogenase (acetylating) / methylmalonate-semialdehyde dehydrogenase: iolA.
- 2-Dehydro-3-deoxy-D-gluconate => 2-Dehydro-3-deoxy-6-phospho-D-gluconate. ATP + 2-Dehydro-3-deoxy-D-gluconate <=> ADP + 2-Dehydro-3-deoxy-6-phospho-D-gluconate (R01541, EC 2.7.1.45). Catalysed by 2-dehydro-3-deoxygluconokinase: kdgK (RHECIAT_CH0003261).
- Oxaloacetate => Phosphoenolpyruvate. ATP + Oxaloacetate <=> ADP + Phosphoenolpyruvate + CO2 (R00341, EC 4.1.1.49). Catalysed by phosphoenolpyruvate carboxykinase (ATP): pckA (RHECIAT_CH0000039).
- D-Ribose 5-phosphate <=> 5-Phospho-alpha-D-ribose 1-diphosphate. ATP + D-Ribose 5-phosphate <=> AMP + 5-Phospho-alpha-D-ribose 1-diphosphate (R01049, EC 2.7.6.1). Catalysed by ribose-phosphate pyrophosphokinase: prsAch (RHECIAT_CH0003181).
- (Z)-But-2-ene-1,2,3-tricarboxylate <=> (2S,3R)-3-Hydroxybutane-1,2,3-tricarboxylate. (2S,3R)-3-Hydroxybutane-1,2,3-tricarboxylate <=> (Z)-But-2-ene-1,2,3-tricarboxylate + H2O (R04425, EC 4.2.1.99). Catalysed by aconitate hydratase A / 2-methylisocitrate dehydratase: acnA.
- Pyruvate => Acetyl-CoA. Pyruvate + CoA + NAD+ <=> Acetyl-CoA + CO2 + NADH + H+ (R00209, EC 1.2.1.104). Catalysed by pyruvate dehydrogenase E1 component subunit alpha: pdhA1 (RHECIAT_CH0002030); pyruvate dehydrogenase E1 component subunit beta: pdhA2 (RHECIAT_CH0002031); dihydrolipoyl dehydrogenase: lpdA1, lpdA2; pyruvate dehydrogenase E2 component (dihydrolipoyllysine-residue acetyltransferase): pdhC (RHECIAT_CH0002032).
- (S)-3-Hydroxybutanoyl-CoA <=> Acetoacetyl-CoA. (S)-3-Hydroxybutanoyl-CoA + NADP+ <=> Acetoacetyl-CoA + NADPH + H+ (R01976, EC 1.1.1.157). Catalysed by 3-hydroxybutyryl-CoA dehydrogenase: hbdA1 (RHECIAT_CH0002306), hbdA2 (RHECIAT_CH0004064).
- 2-Oxoglutarate => Succinyl-CoA. 2-Oxoglutarate + CoA + NAD+ <=> Succinyl-CoA + CO2 + NADH + H+ (R08549, EC 1.2.1.105). Catalysed by 2-oxoglutarate dehydrogenase E1 component: sucA; dihydrolipoyl dehydrogenase: lpdA1, lpdA2; 2-oxoglutarate dehydrogenase E2 component (dihydrolipoamide succinyltransferase): sucB.
- alpha-D-Glucose 6-phosphate <=> beta-D-Fructose 6-phosphate (R02740, EC 5.3.1.9). Catalysed by glucose-6-phosphate isomerase: pgi.
- L-Serine => Ammonia + Pyruvate. L-Serine <=> Pyruvate + Ammonia (R00220, EC 4.3.1.17, 4.3.1.19). Catalysed by L-serine dehydratase: sda (RHECIAT_CH0002303); threonine dehydratase: ilvA (RHECIAT_CH0001846), RHECIAT_CH0003787, RHECIAT_PC0000376, RHECIAT_PC0000819; L-serine/L-threonine ammonia-lyase: RHECIAT_CH0004382.
- Ammonia => Carbamoyl phosphate. ATP + Ammonia + HCO3- <=> ADP + Carbamoyl phosphate + H2O (R00150, EC 2.7.2.2). Catalysed by carbamate kinase: arcC (RHECIAT_CH0000126).
- Formate => CO2. Formate + NAD+ <=> H+ + CO2 + NADH (R00519, EC 1.17.1.9). Catalysed by formate dehydrogenase major subunit: fdsA (RHECIAT_CH0004138); formate dehydrogenase iron-sulfur subunit: fdsB (RHECIAT_CH0004139); formate dehydrogenase subunit delta: fdsD (RHECIAT_CH0004136); formate dehydrogenase subunit gamma: fdsG (RHECIAT_CH0004140).
- D-Gluconic acid => 6-Phospho-D-gluconate. ATP + D-Gluconic acid <=> ADP + 6-Phospho-D-gluconate (R01737, EC 2.7.1.12). Catalysed by gluconokinase: gntK (RHECIAT_CH0000820).
- Formaldehyde => Formate. S-Formylglutathione + H2O <=> Formate + Glutathione (R00527, EC 3.1.2.12). Catalysed by S-formylglutathione hydrolase: RHECIAT_PC0000583.
- Formaldehyde => Formate. Glutathione + Formaldehyde <=> S-(Hydroxymethyl)glutathione (R06982, EC 4.4.1.22). Catalysed by S-(hydroxymethyl)glutathione synthase: RHECIAT_PC0000582.
- Formaldehyde => Formate. S-(Hydroxymethyl)glutathione + NAD+ <=> S-Formylglutathione + NADH + H+ (R06983, EC 1.1.1.284). Catalysed by S-(hydroxymethyl)glutathione dehydrogenase / alcohol dehydrogenase: adhCch (RHECIAT_CH0002337), adhCc (RHECIAT_PC0000584).
- D-Glucono-1,5-lactone => D-Gluconic acid. D-Glucono-1,5-lactone + H2O <=> D-Gluconic acid (R01519, EC 3.1.1.17). Catalysed by gluconolactonase: RHECIAT_CH0003978.

This pathway is Carbon metabolism - Rhizobium etli CIAT 652.
KEGG pathway rec01200
Class: Pathway map

Modules complete in this genome:
- Serine biosynthesis, glycerate-3P => serine (M00020)
- Cysteine biosynthesis, serine => cysteine (M00021)
- Citrate cycle, first carbon oxidation, oxaloacetate => 2-oxoglutarate (M00010)
- Citrate cycle, second carbon oxidation, 2-oxoglutarate => oxaloacetate (M00011)
- Glyoxylate cycle (M00012)
- Glycolysis, core module involving three-carbon compounds (M00002)
- Pentose phosphate pathway (Pentose phosphate cycle) (M00004)
- PRPP biosynthesis, ribose-5P => PRPP (M00005)
- Pentose phosphate pathway, oxidative phase, glucose-6P => ribulose-5P (M00006)
- Pentose phosphate pathway, non-oxidative phase, fructose-6P => ribose-5P (M00007)
- Entner-Doudoroff pathway, glucose-6P => glyceraldehyde-3P + pyruvate (M00008)
- Citrate cycle (TCA cycle, Krebs cycle) (M00009)
- Propanoyl-CoA metabolism, propanoyl-CoA => succinyl-CoA (M00741)
- Glycine cleavage system (M00621)
- CAM (Crassulacean acid metabolism), dark (M00168)
- Pyruvate oxidation, pyruvate => acetyl-CoA (M00307)
- CAM (Crassulacean acid metabolism), light (M00169)
